Path2Models BMID000000140505: Nicotinate and nicotinamide metabolism
Organism: Escherichia coli (strain B / REL606)
24 reactions and 30 genes.
The model assigns no subsystems; reactions are grouped by the KEGG pathway of their KEGG reaction, so a group may be only a fragment of its pathway. Arrows are two-way because the pipeline did not curate directions.

- H(+) + hydrogen peroxide + Iminoaspartate ⇌ dioxygen + L-aspartate(1-) in the intracellular. L-aspartate:oxygen oxidoreductase (EC 1.4.3.16), encoded by ECB_02468 or MetaCyc_GCQD_2681_MONOMER.
- H(+) + H(+) + Iminoaspartate + NADPH ⇌ L-aspartate(1-) + NADP(+) in the intracellular. L-aspartate:NADP+ oxidoreductase (deaminating) (EC 1.4.1.21), encoded by ECB_02468.
- H(+) + H(+) + NADH(2-) + Iminoaspartate ⇌ L-aspartate(1-) + NAD(+) in the intracellular. L-aspartate:NAD+ oxidoreductase (deaminating) (EC 1.4.1.21), encoded by ECB_02468.
- H(+) + diphosphate(3-) + AMP + NAD(+) ⇌ NH4(+) + ATP + deamido-NAD(2-) in the intracellular. deamido-NAD+:ammonia ligase (AMP-forming) (EC 6.3.1.5, 6.3.5.1), encoded by ECB_01709 or MetaCyc_GCQD_1909_MONOMER.
- H2O + deamido-NAD(2-) ⇌ 2 H(+) + AMP + nicotinate beta-D-ribonucleotide in the intracellular. Deamino-NAD+ nucleotidohydrolase (EC 3.6.1.22, 3.6.1.9), encoded by ECB_03873.
- 2 H(+) + 5-phosphoribosyl diphosphate + quinolinate(2-) ⇌ diphosphate(3-) + CO(2) + nicotinate beta-D-ribonucleotide in the intracellular. Nicotinate-nucleotide:pyrophosphate phosphoribosyltransferase (carboxylating) (EC 2.4.2.19), encoded by ECB_00108 or MetaCyc_GCQD_286_MONOMER.
- nicotinate beta-D-ribonucleotide + H2O ⇌ beta-D-ribosylnicotinate + phosphate in the intracellular. Nicotinate D-ribonucleotide phosphohydrolase (EC 3.1.3.5), encoded by ECB_00431 or ECB_02216 or ECB_02594 or ECB_04249.
- H(+) + nicotinate + alpha-D-ribose 1-phosphate(2-) ⇌ beta-D-ribosylnicotinate + phosphate in the intracellular. Nicotinate D-ribonucleoside:orthophosphate ribosyltransferase (EC 2.4.2.1), encoded by ECB_04260.
- H(+) + nicotinate beta-D-ribonucleotide + ATP ⇌ diphosphate(3-) + deamido-NAD(2-) in the intracellular. ATP:nicotinamide-nucleotide adenylyltransferase (EC 2.7.7.1, 2.7.7.18), encoded by ECB_00608 or MetaCyc_GCQD_793_MONOMER.
- H2O + ATP + deamido-NAD(2-) + L-glutamine zwitterion ⇌ H(+) + diphosphate(3-) + AMP + NAD(+) + L-glutamate in the intracellular. Deamido-NAD+:L-glutamine amido-ligase (AMP-forming) (EC 6.3.1.5, 6.3.5.1), encoded by ECB_01709 or MetaCyc_GCQD_1909_MONOMER.
- H2O + NAD(+) ⇌ 2 H(+) + AMP + beta-nicotinamide D-ribonucleotide in the intracellular. NAD+ phosphohydrolase (EC 3.6.1.22, 3.6.1.9, 6.5.1.2), encoded by ECB_03873 or MetaCyc_GCQD_4130_MONOMER.
- H(+) + ATP + beta-nicotinamide D-ribonucleotide ⇌ diphosphate(3-) + NAD(+) in the intracellular. ATP:nicotinamide-nucleotide adenylyltransferase (EC 2.7.7.1, 2.7.7.18), encoded by ECB_00608 or MetaCyc_GCQD_4531_MONOMER.
- H(+) + NADP(+) + ADP ⇌ ATP + NAD(+) in the intracellular. ATP:NAD+ 2'-phosphotransferase (EC 2.7.1.23), encoded by ECB_02503 or ECB_01571 or ECB_01572 or ECB_03847 or MetaCyc_GCQD_2720_MONOMER.
- NADPH + NAD(+) ⇌ NADH(2-) + NADP(+) in the intracellular. NADPH:NAD+ oxidoreductase (EC 1.6.1.1, 1.6.1.2), encoded by ECB_03847 or ECB_01571 or ECB_01572 or ECB_02503 or MetaCyc_GCQD_4096_MONOMER or MetaCyc_GCQD_1770_MONOMER.
- H2O + NADP(+) ⇌ NAD(+) + phosphate in the intracellular. NADP+ 2'-phosphohydrolase (EC 3.1.3.-), encoded by MetaCyc_GCQD_4188_MONOMER.
- H2O + NAD(+) ⇌ H(+) + nicotinamide + ADP-D-ribose in the intracellular. NAD nucleosidase, mitochondrial (EC 3.2.2.5, 3.2.2.6, 3.5.1.-), no gene assigned.
- H2O + nicotinamide ⇌ NH4(+) + nicotinate in the intracellular. Nicotinamide amidohydrolase (EC 3.5.1.19), encoded by ECB_01737 or MetaCyc_GCQD_1937_MONOMER.
- H(+) + nicotinate + 5-phosphoribosyl diphosphate ⇌ diphosphate(3-) + nicotinate beta-D-ribonucleotide in the intracellular. Nicotinate D-ribonucleotide:diphosphate phosphoribosyltransferase (EC 2.4.2.11), encoded by ECB_00935 or MetaCyc_GCQD_1134_MONOMER.
- H2O + beta-nicotinamide D-ribonucleotide ⇌ NH4(+) + nicotinate beta-D-ribonucleotide in the intracellular. Nicotinamide-D-ribonucleotide amidohydrolase (EC 3.5.1.42), no gene assigned.
- H(+) + nicotinamide + alpha-D-ribose 1-phosphate(2-) ⇌ beta-nicotinamide D-riboside + phosphate in the intracellular. N-Ribosylnicotinamide:orthophosphate ribosyltransferase (EC 2.4.2.1), encoded by ECB_04260.
- H2O + beta-nicotinamide D-ribonucleotide ⇌ beta-nicotinamide D-riboside + phosphate in the intracellular. Nicotinamide ribonucleotide phosphohydrolase (EC 3.1.3.5), encoded by ECB_00431 or ECB_02216 or ECB_02594 or ECB_04249.
- H(+) + beta-nicotinamide D-ribonucleotide + ADP ⇌ beta-nicotinamide D-riboside + ATP in the intracellular. ATP:N-ribosylnicotinamide 5'-phosphotransferase (EC 2.7.1.22), encoded by MetaCyc_GCQD_4531_MONOMER.
- H2O + beta-nicotinamide D-ribonucleotide ⇌ H(+) + nicotinamide + D-ribose 5-phosphate in the intracellular. Nicotinamide D-ribonucleotide phosphoribohydrolase (EC 3.2.2.14), no gene assigned.
- Iminoaspartate + glycerone phosphate ⇌ 2 H2O + quinolinate(2-) + phosphate in the intracellular. glycerone phosphate:iminosuccinate alkyltransferase (cyclizing) (EC 2.5.1.72), encoded by ECB_00703 or MetaCyc_GCQD_901_MONOMER.